One subsystem of ModelinRefCondition_dudp (SystemsBioinformatics/cbmpy), a genome-scale metabolic model of an organism or community that the file does not name: 5 reactions.
The model file names no subsystems; reactions are grouped by the subsystem or pathway that their identifiers have in BiGG, VMH, KEGG or MetaCyc, so a group may be only a fragment of its pathway.

1. UDP-N-acetylglucosamine acyltransferase, EC 2.3.1.129
   (R)-3-Hydroxytetradecanoyl-[acyl-carrier protein] + UDP-N-acetyl-D-glucosamine <=> acyl carrier protein + UDP-3-O-(3-hydroxytetradecanoyl)-N-acetylglucosamine  (cytosol)

2. UDP-3-O-acetylglucosamine deacetylase, EC 3.5.1.108
   H2O + UDP-3-O-(3-hydroxytetradecanoyl)-N-acetylglucosamine => Acetate + UDP-3-O-(3-hydroxytetradecanoyl)-D-glucosamine  (cytosol)

3. UDP-3-O-(3-hydroxymyristoyl)glucosamine acyltransferase, EC 2.3.1.191
   (R)-3-Hydroxytetradecanoyl-[acyl-carrier protein] + UDP-3-O-(3-hydroxytetradecanoyl)-D-glucosamine => H+ + acyl carrier protein + UDP-2,3-bis(3-hydroxytetradecanoyl)glucosamine  (cytosol)

4. UDP-sugar hydrolase, EC 3.6.1.54
   H2O + UDP-2,3-bis(3-hydroxytetradecanoyl)glucosamine => 2 H+ + 2,3-Bis(3-hydroxytetradecanoyl)-beta-D-glucosaminyl 1-phosphate + UMP  (cytosol)

5. Lipid A disaccaride synthase, EC 2.4.1.182
   2,3-Bis(3-hydroxytetradecanoyl)-beta-D-glucosaminyl 1-phosphate + UDP-2,3-bis(3-hydroxytetradecanoyl)glucosamine => H+ + UDP + Lipid A Disaccharide  (cytosol)

Subsystem: Lipopolysaccharide Biosynthesis / Recycling